One subsystem of Model Exported from COBRA Toolbox (emilpaulitz/PCM), a genome-scale metabolic model of an organism or community that the file does not name: 3 reactions and 9 genes.

1. L-glutamate:ferredoxin oxidoreductase (transaminating), EC 1.4.7.1
   alpha-Ketoglutarate, 2-Oxoglutarate + Glutamine + 2 H+, proton + 2 Reduced ferredoxin => 2 Glutamate + 2 Oxidized ferredoxin  (chloroplast)
   Genes: LOC4339561 or LOC4344164 or lcl_NC_029256.1_prot_XP_015649247.1_3339 or lcl_NC_029262.1_prot_XP_015646712.1_2951

2. Gln synthetase, EC 6.3.1.2
   Adenosine 5-triphosphate + Ammonia + Glutamate => Adenosine 5-diphosphate + Orthophosphate + Glutamine + H+, proton  (chloroplast)
   Genes: LOC4337272 or lcl_NC_029257.1_prot_XP_015626102.1_3937 or lcl_NC_029258.1_prot_XP_015628694.1_3896 or lcl_NC_029258.1_prot_XP_015631679.1_1318 or lcl_NC_029259.1_prot_XP_015635322.1_3357
   KEGG R00253

3. L-glutamate:NAD+ oxidoreductase (transaminating), EC 1.4.1.14
   NADH + alpha-Ketoglutarate, 2-Oxoglutarate + Glutamine + H+, proton => NAD+ + 2 Glutamate  (chloroplast)
   Genes: lcl_NC_029256.1_prot_XP_015649247.1_3339

Subsystem: MetaCyc:Inorganic Nitrogen Assimilation